Cardiolipin Biosynthesis CL(i-12:0/15:0/15:0/i-24:0) (SMP0232320)

Organism: Homo sapiens
Category: Metabolite Pathway / Metabolic

Summary
Cardiolipin (CL) is an important component of the inner mitochondrial membrane where it constitutes about 20% of the total lipid composition. It is essential for the optimal function of numerous enzymes that are involved in mitochondrial energy metabolism (Wikipedia). Cardiolipin biosynthesis occurs mainly in the mitochondria, but there also exists an alternative synthesis route for CDP-diacylglycerol that takes place in the endoplasmic reticulum. This second route may supplement this pathway. All membrane-localized enzymes are coloured dark green in the image. First, dihydroxyacetone phosphate (or glycerone phosphate) from glycolysis is used by the cytosolic enzyme glycerol-3-phosphate dehydrogenase [NAD(+)] to synthesize sn-glycerol 3-phosphate. Second, the mitochondrial outer membrane enzyme glycerol-3-phosphate acyltransferase esterifies an acyl-group to the sn-1 position of sn-glycerol 3-phosphate to form 1-acyl-sn-glycerol 3-phosphate (lysophosphatidic acid or LPA). Third, the enzyme 1-acyl-sn-glycerol-3-phosphate acyltransferase converts LPA into phosphatidic acid (PA or 1,2-diacyl-sn-glycerol 3-phosphate) by esterifying an acyl-group to the sn-2 position of the glycerol backbone. PA is then transferred to the inner mitochondrial membrane to continue cardiolipin synthesis. Fourth, magnesium-dependent phosphatidate cytidylyltransferase catalyzes the conversion of PA into CDP-diacylglycerol. Fifth, CDP-diacylglycerol--glycerol-3-phosphate 3-phosphatidyltransferase synthesizes phosphatidylglycerophosphate (PGP). Sixth, phosphatidylglycerophosphatase and protein-tyrosine phosphatase dephosphorylates PGP to form phosphatidylglycerol (PG). Last, cardiolipin synthase catalyzes the synthesis of cardiolipin by transferring a phosphatidyl group from a second CDP-diacylglycerol to PG. It requires a divalent metal cation cofactor.

Proteins
Glycerol-3-phosphate dehydrogenase [NAD(+)], cytoplasmic (GPD1, P21695); 1-Acyl-sn-glycerol-3-phosphate acyltransferase epsilon (AGPAT5, Q9NUQ2); Phosphatidate cytidylyltransferase 2 (CDS2, O95674); CDP-diacylglycerol--glycerol-3-phosphate 3-phosphatidyltransferase, mitochondrial (PGS1, Q32NB8); Phosphatidylglycerophosphatase and protein-tyrosine phosphatase 1 (PTPMT1, Q8WUK0); Cardiolipin synthase (CRLS1, Q9UJA2); Glycerol-3-phosphate acyltransferase

Genes in the diagram
GPAM

Metabolites
Coenzyme A; Cytidine monophosphate; Cytidine triphosphate; Dihydroxyacetone phosphate; Glycerol 3-phosphate; Hydrogen Ion; Isododecanoyl-CoA; LysoPA(i-12:0/0:0); NAD; NADH; Pentadecanoyl-CoA; PG(16:0/16:0); Phosphate; Pyrophosphate; Water

Reactions among these elements
1. Dihydroxyacetone phosphate + NADH => Glycerol 3-phosphate + NAD; catalyst: Glycerol-3-phosphate dehydrogenase [NAD(+)], cytoplasmic (GPD1)
2. Isododecanoyl-CoA + Glycerol 3-phosphate => Coenzyme A + LysoPA(i-12:0/0:0); catalyst: Glycerol-3-phosphate acyltransferase (GPAM)

References
PMID 16678169, PMID 21173190, PMID 22409430, PMID 16460752, PMID 24549054, PMID 7772607, PMID 14702039, PMID 17974005